AGORA2 Dorea sp D27: Pyrimidine synthesis
Organism: Dorea sp D27
18 reactions and 13 genes.

- 2 ATP + L-glutamine + H2O + Bicarbonate => 2 ADP + Carbamoyl phosphate + L-glutamate + 2 H+ + phosphate in the cytosol. Carbamoyl-Phosphate Synthase (Glutamine-Hydrolysing) (EC 6.3.5.5), encoded by (HMPREF0980_RS01770 or HMPREF0980_RS13320) and HMPREF0980_RS13315.
- L-aspartate + Carbamoyl phosphate => N-Carbamoyl-L-aspartate + H+ + phosphate in the cytosol. aspartate carbamoyltransferase (EC 2.1.3.2), encoded by HMPREF0980_RS06475 or HMPREF0980_RS06480.
- (S)-dihydroorotate + H2O <=> N-Carbamoyl-L-aspartate + H+ in the cytosol. Dihydroorotase (EC 3.5.2.3), encoded by HMPREF0980_RS17325 or HMPREF0980_RS08565.
- ATP + L-glutamine + H2O + UTP => ADP + CTP + L-glutamate + 2 H+ + phosphate in the cytosol. CTP Synthase (Glutamine) (EC 6.3.4.2), encoded by HMPREF0980_RS01565.
- (S)-dihydroorotate + NAD+ <=> H+ + NADH + Orotate in the cytosol. dihydoorotic acid dehydrogenase NAD, encoded by HMPREF0980_RS17335 or HMPREF0980_RS17340.
- Orotate + 5-Phospho-alpha-D-ribose 1-diphosphate => Orotidine 5-phosphate + Diphosphate in the cytosol. Orotidine-5-phosphate pyrophosphate phosphoribosyltransferase (EC 2.4.2.10), encoded by HMPREF0980_RS17345.
- H+ + Orotidine 5-phosphate => CO2 + UMP in the cytosol. Orotidine-5-Phosphate Decarboxylase (EC 4.1.1.23), encoded by HMPREF0980_RS17330.
- Cytidine + dCTP => CMP + dCDP + H+ in the cytosol. cytidine kinase (dCTP:Cytidine) (EC 2.7.1.48), encoded by HMPREF0980_RS13565.
- Cytidine + dUTP => CMP + dUDP + H+ in the cytosol. cytidine kinase (dUTP:Cytidine) (EC 2.7.1.48), encoded by HMPREF0980_RS13565.
- Cytidine + dATP => CMP + dADP + H+ in the cytosol. cytidine kinase (dATP:Cytidine) (EC 2.7.1.48), encoded by HMPREF0980_RS13565.
- Cytidine + dGTP => CMP + dGDP + H+ in the cytosol. cytidine kinase (dGTP:Cytidine) (EC 2.7.1.48), encoded by HMPREF0980_RS13565.
- Cytidine + dTTP => CMP + dTDP + H+ in the cytosol. cytidine kinase (dTTP:Cytidine) (EC 2.7.1.48), encoded by HMPREF0980_RS13565.
- Uridine + UTP => H+ + UDP + UMP in the cytosol. uridine kinase (UTP:Uridine) (EC 2.7.1.48), encoded by HMPREF0980_RS13565.
- dCTP + Uridine => dCDP + H+ + UMP in the cytosol. uridine kinase (dCTP:Uridine) (EC 2.7.1.48), encoded by HMPREF0980_RS13565.
- dUTP + Uridine => dUDP + H+ + UMP in the cytosol. uridine kinase (dUTP:Uridine) (EC 2.7.1.48), encoded by HMPREF0980_RS13565.
- dATP + Uridine => dADP + H+ + UMP in the cytosol. uridine kinase (dATP:Uridine) (EC 2.7.1.48), encoded by HMPREF0980_RS13565.
- dGTP + Uridine => dGDP + H+ + UMP in the cytosol. uridine kinase (dGTP:Uridine) (EC 2.7.1.48), encoded by HMPREF0980_RS13565.
- dTTP + Uridine => dTDP + H+ + UMP in the cytosol. uridine kinase (dTTP:Uridine) (EC 2.7.1.48), encoded by HMPREF0980_RS13565.